Path2Models BMID000000142195: Glycine, serine and threonine metabolism
Organism: Rickettsia prowazekii (strain Rp22)
10 reactions and 8 genes.
The model assigns no subsystems; reactions are grouped by the KEGG pathway of their KEGG reaction, so a group may be only a fragment of its pathway. Arrows are two-way because the pipeline did not curate directions.

- ATP + L-aspartate(1-) <-> 4-phosphonato-L-aspartic acid(2-) + ADP in the intracellular. ATP:L-aspartate 4-phosphotransferase (EC 2.7.2.4), encoded by rpr22_CDS734. KEGG R00480.
- H(+) + 4-phosphonato-L-aspartic acid(2-) + NADPH <-> L-aspartate 4-semialdehyde + NADP(+) + phosphate in the intracellular. L-Aspartate-4-semialdehyde:NADP+ oxidoreductase (phosphorylating) (EC 1.2.1.11), encoded by rpr22_CDS310. KEGG R02291.
- NH4(+) + 2-oxobutanoate <-> L-threonine zwitterion in the intracellular. L-threonine ammonia-lyase (2-oxobutanoate-forming) (EC 4.3.1.19), encoded by rpr22_CDS440. KEGG R00996.
- H(+) + NADH(2-) + lipoylprotein <-> dihydrolipoylprotein + NAD(+) in the intracellular. dihydrolipoylprotein:NAD+ oxidoreductase (EC 1.8.1.4), encoded by rpr22_CDS450 or rpr22_CDS786. KEGG R03815.
- NH4(+) + dihydrolipoylprotein + (6R)-5,10-methylenetetrahydrofolate <-> (6S)-5,6,7,8-tetrahydrofolate + S(8)-aminomethyldihydrolipoylprotein in the intracellular. S-aminomethyldihydrolipoylprotein:(6S)-tetrahydrofolate aminomethyltransferase (ammonia-forming) (EC 2.1.2.10), encoded by rpr22_CDS723. KEGG R04125.
- (6R)-5,10-methylenetetrahydrofolate + H2O + glycine <-> L-serine + (6S)-5,6,7,8-tetrahydrofolate in the intracellular. 5,10-Methylenetetrahydrofolate:glycine hydroxymethyltransferase (EC 2.1.2.1), encoded by rpr22_CDS723. KEGG R00945.
- NH4(+) + pyruvate <-> L-serine in the intracellular. L-serine ammonia-lyase (EC 4.2.1.13, 4.3.1.15, 4.3.1.17, 4.3.1.19), encoded by rpr22_CDS440. KEGG R00220.
- H(+) + CMP + 3-sn-phosphatidyl-L-serine <-> a CDP-diacylglycerol + L-serine in the intracellular. CDP-diacylglycerol:L-serine 3-phosphatidyltransferase (EC 2.7.8.8), encoded by rpr22_CDS236. KEGG R01800.
- L-serine + glyoxylate <-> glycine + 3-hydroxypyruvate in the intracellular. L-Serine:glyoxylate aminotransferase (EC 2.6.1.45), encoded by rpr22_CDS723. KEGG R00588.
- H(+) + glycine + succinyl-CoA(5-) <-> CoA + CO(2) + 5-aminolevulinate in the intracellular. succinyl-CoA:glycine C-succinyltransferase (decarboxylating) (EC 2.3.1.37), encoded by rpr22_CDS821. KEGG R00830.

Genes: rpr22_CDS734, rpr22_CDS723, rpr22_CDS440, rpr22_CDS310, rpr22_CDS821, rpr22_CDS450, rpr22_CDS786, rpr22_CDS236